Phenylalanine metabolism - Burkholderiales bacterium GJ-E10
KEGG pathway bbag00360
Organism: Burkholderiales bacterium GJ-E10 (Prokaryotes > Bacteria > Betaproteobacteria > unclassified Burkholderiales)
Derived from the reference map by orthology, which does not show that the pathway is active here.
Only part of this genome's gene assignments is listed here.
Class: Metabolism > Amino acid metabolism

Reactions:
  Phenylpyruvate <=> L-Phenylalanine. L-Phenylalanine + 2-Oxoglutarate <=> Phenylpyruvate + L-Glutamate (R00694, EC 2.6.1.57, 2.6.1.9). Catalysed by histidinol-phosphate aminotransferase: E1O_20600, E1O_23360; aromatic-amino-acid transaminase: E1O_10560.
